GFM_TBepimetabat3256_SEED_model (celawson87/reverseEcology): Reactions with no subsystem (part 2 of 2)
Organism: an organism or community that the file does not name
160 reactions and 162 genes.

77. glycerol-3-phosphate acyltransferase (C14:1) (rxn08548_c0), EC 2.3.1.15
   Tetradecenoyl-ACP + Glycerol-3-phosphate -> ACP + 1-tetradec-7-enoyl-sn-glycerol 3-phosphate  (cytosol_0)
   Genes: unknown gene and kb|g.236059.CDS.1421

78. 1-tetradec-7-enoyl-sn-glycerol 3-phosphate O-acyltransferase (n-C14:1) (rxn08085_c0), EC 2.3.1.51
   Tetradecenoyl-ACP + 1-tetradec-7-enoyl-sn-glycerol 3-phosphate -> ACP + 1,2-ditetradec-7-enoyl-sn-glycerol 3-phosphate  (cytosol_0)
   Genes: kb|g.236059.CDS.97

79. glycerol-3-phosphate acyltransferase (C12:0) (rxn08546_c0), EC 2.3.1.15
   Glycerol-3-phosphate + Dodecanoyl-ACP -> 1-dodecanoyl-sn-glycerol 3-phosphate + ACP  (cytosol_0)
   Genes: unknown gene and kb|g.236059.CDS.1421

80. 1-tetradecanoyl-sn-glycerol 3-phosphate O-acyltransferase (n-C12:0) (rxn08083_c0), EC 2.3.1.51
   1-dodecanoyl-sn-glycerol 3-phosphate + Dodecanoyl-ACP -> 1,2-didodecanoyl-sn-glycerol 3-phosphate + ACP  (cytosol_0)
   Genes: kb|g.236059.CDS.97

81. Phosphatidylglycerol synthase (n-C16:1) (rxn09112_c0), EC 2.7.8.5
   Glycerol-3-phosphate + CDP-1,2-dihexadec-9-enoylglycerol <-> Phosphatidylglycerophosphate dihexadec-9-enoyl + CMP  (cytosol_0)
   Genes: kb|g.236059.CDS.586

82. palmitoyl-glycerol-3-phosphate O-acyltransferase (rxn10202_c0), EC 2.3.1.15
   Palmitoyl-CoA + Glycerol-3-phosphate -> 1-hexadecanoyl-sn-glycerol 3-phosphate + CoA  (cytosol_0)
   Genes: unknown gene and kb|g.236059.CDS.1421

83. isotetradecanoyl-glycerol-3-phosphate O-acyltransferase (rxn10207_c0), EC 2.3.1.15
   Glycerol-3-phosphate + fa1coa -> 1-isotetradecanoyl-sn-glycerol 3-phosphate + CoA  (cytosol_0)
   Genes: unknown gene and kb|g.236059.CDS.1421

84. isotetradecanoyl-1-acylglycerol-3-phosphate O-acyltransferase (rxn10216_c0), EC 2.3.1.51
   1-isotetradecanoyl-sn-glycerol 3-phosphate + fa1coa -> CoA + 1,2-diisotetradecanoyl-sn-glycerol 3-phosphate  (cytosol_0)
   Genes: kb|g.236059.CDS.97

85. Phosphatidylglycerol synthase (n-C14:0) (rxn09109_c0), EC 2.7.8.5
   CDP-1,2-ditetradecanoylglycerol + Glycerol-3-phosphate <-> Phosphatidylglycerophosphate ditetradecanoyl + CMP  (cytosol_0)
   Genes: kb|g.236059.CDS.586

86. glycerol-3-phosphate acyltransferase (C16:1) (rxn08550_c0), EC 2.3.1.15
   Hexadecenoyl-ACP + Glycerol-3-phosphate -> ACP + 1-hexadec-9-enoyl-sn-glycerol 3-phosphate  (cytosol_0)
   Genes: unknown gene and kb|g.236059.CDS.1421

87. 1-hexadec-7-enoyl-sn-glycerol 3-phosphate O-acyltransferase (n-C16:1) (rxn08087_c0), EC 2.3.1.51
   Hexadecenoyl-ACP + 1-hexadec-9-enoyl-sn-glycerol 3-phosphate -> ACP + 1,2-dihexadec-9-enoyl-sn-glycerol 3-phosphate  (cytosol_0)
   Genes: kb|g.236059.CDS.97

88. isopentadecanoyl-CDPdiacylglycerol:sn-glycerol-3-phosphate 3-phosphatidyltransferase (rxn10262_c0), EC 2.7.8.5
   Glycerol-3-phosphate + CDP-1,2-diisopentadecanoylglycerol <-> Diisopentadecanoylphosphatidylglycerophosphate + CMP  (cytosol_0)
   Genes: kb|g.236059.CDS.586

89. anteisoheptadecanoyl-CDPdiacylglycerol:sn-glycerol-3-phosphate 3-phosphatidyltransferase (rxn10260_c0), EC 2.7.8.5
   CDP-1,2-dianteisoheptadecanoylglycerol + Glycerol-3-phosphate <-> Dianteisoheptadecanoylphosphatidylglycerophosphate + CMP  (cytosol_0)
   Genes: kb|g.236059.CDS.586

90. 11-methyl-3-oxo-dodecanoyl-ACP:NADP+ oxidoreductase (rxn05397_c0), EC 1.1.1.0
   H+ + 11-methyl-3-oxo-dodecanoyl-ACP + NADPH <-> 11-methyl-3-hydroxy-dodecanoyl-ACP + NADP  (cytosol_0)
   Genes: kb|g.236059.CDS.420 or kb|g.236059.CDS.1172 or kb|g.236059.CDS.1381 or kb|g.236059.CDS.1507 or kb|g.236059.CDS.733 or kb|g.236059.CDS.1303 or kb|g.236059.CDS.1384 or kb|g.236059.CDS.68 or kb|g.236059.CDS.475 or kb|g.236059.CDS.2 or kb|g.236059.CDS.265 or kb|g.236059.CDS.953 or kb|g.236059.CDS.3 or kb|g.236059.CDS.63 or kb|g.236059.CDS.293 or kb|g.236059.CDS.1343

91. 3-Hydroxyoctodecanoyl-ACP:NADP+ oxidoreductase (rxn05461_c0), EC 1.1.1.0
   H+ + 3-Oxooctodecanoyl-ACP + NADPH <-> NADP + 3-Hydroxyoctodecanoyl-ACP  (cytosol_0)
   Genes: kb|g.236059.CDS.420 or kb|g.236059.CDS.1172 or kb|g.236059.CDS.1381 or kb|g.236059.CDS.1507 or kb|g.236059.CDS.733 or kb|g.236059.CDS.1303 or kb|g.236059.CDS.1384 or kb|g.236059.CDS.68 or kb|g.236059.CDS.475 or kb|g.236059.CDS.2 or kb|g.236059.CDS.265 or kb|g.236059.CDS.953 or kb|g.236059.CDS.3 or kb|g.236059.CDS.63 or kb|g.236059.CDS.293 or kb|g.236059.CDS.1343

92. 8-methyl-3-oxo-decanoyl-ACP:NADP+ oxidoreductase (rxn05368_c0), EC 1.1.1.0
   H+ + 8-methyl-3-oxo-decanoyl-ACP + NADPH <-> NADP + 8-methyl-3-hydroxy-decanoyl-ACP  (cytosol_0)
   Genes: kb|g.236059.CDS.420 or kb|g.236059.CDS.1172 or kb|g.236059.CDS.1381 or kb|g.236059.CDS.1507 or kb|g.236059.CDS.733 or kb|g.236059.CDS.1303 or kb|g.236059.CDS.1384 or kb|g.236059.CDS.68 or kb|g.236059.CDS.475 or kb|g.236059.CDS.2 or kb|g.236059.CDS.265 or kb|g.236059.CDS.953 or kb|g.236059.CDS.3 or kb|g.236059.CDS.63 or kb|g.236059.CDS.293 or kb|g.236059.CDS.1343

93. 8-methyl-3-oxo-nonanoyl-ACP:NADP+ oxidoreductase (rxn05418_c0), EC 1.1.1.0
   8-methyl-3-oxo-nonanoyl-ACP + H+ + NADPH <-> 8-methyl-3-hydroxy-nonanoyl-ACP + NADP  (cytosol_0)
   Genes: kb|g.236059.CDS.420 or kb|g.236059.CDS.1172 or kb|g.236059.CDS.1381 or kb|g.236059.CDS.1507 or kb|g.236059.CDS.733 or kb|g.236059.CDS.1303 or kb|g.236059.CDS.1384 or kb|g.236059.CDS.68 or kb|g.236059.CDS.475 or kb|g.236059.CDS.2 or kb|g.236059.CDS.265 or kb|g.236059.CDS.953 or kb|g.236059.CDS.3 or kb|g.236059.CDS.63 or kb|g.236059.CDS.293 or kb|g.236059.CDS.1343

94. FACOAL160(ISO) (rxn05250_c0), EC 6.2.1.3
   H+ + ATP + fa6 + CoA -> AMP + PPi + fa6coa  (cytosol_0)
   Genes: kb|g.236059.CDS.1304

95. 9-methyl-3-oxo-decanoyl-ACP:NADP+ oxidoreductase (rxn05393_c0), EC 1.1.1.0
   9-methyl-3-oxo-decanoyl-ACP + H+ + NADPH <-> NADP + 9-methyl-3-hydroxy-decanoyl-ACP  (cytosol_0)
   Genes: kb|g.236059.CDS.420 or kb|g.236059.CDS.1172 or kb|g.236059.CDS.1381 or kb|g.236059.CDS.1507 or kb|g.236059.CDS.733 or kb|g.236059.CDS.1303 or kb|g.236059.CDS.1384 or kb|g.236059.CDS.68 or kb|g.236059.CDS.475 or kb|g.236059.CDS.2 or kb|g.236059.CDS.265 or kb|g.236059.CDS.953 or kb|g.236059.CDS.3 or kb|g.236059.CDS.63 or kb|g.236059.CDS.293 or kb|g.236059.CDS.1343

96. 7-methyl-trans-oct-2-enoyl-ACP:NAD+ oxidoreductase (A-specific) (rxn05440_c0), EC 1.3.1.0
   7-methyl-trans-oct-2-enoyl-ACP + H+ + NADH -> NAD + 7-methyl-octanoyl-ACP  (cytosol_0)
   Genes: kb|g.236059.CDS.630

97. 15-methyl-trans-hexa-dec-2-enoyl-ACP:NAD+ oxidoreductase (A-specific) (rxn05444_c0), EC 1.3.1.0
   H+ + NADH + 15-methyl-trans-hexa-dec-2-enoyl-ACP -> NAD + 15-methyl-hexa-decanoyl-ACP  (cytosol_0)
   Genes: kb|g.236059.CDS.630

98. 4-methyl-trans-hex-2-enoyl-ACP:NAD+ oxidoreductase (A-specific) (rxn05433_c0), EC 1.3.1.0
   H+ + 4-methyl-trans-hex-2-enoyl-ACP + NADH -> NAD + 4-methyl-hexanoyl-ACP  (cytosol_0)
   Genes: kb|g.236059.CDS.630

99. Sulfate adenyltransferase (rxn09240_c0), EC 2.7.7.4
   ATP + Sulfate + H2O + GTP <-> APS + Phosphate + PPi + GDP  (cytosol_0)
   Genes: kb|g.236059.CDS.654 and kb|g.236059.CDS.655

100. APSPTi (rxn05256_c0), EC 1.8.4.10
   APS + trdrd -> trdox + AMP + Sulfite  (cytosol_0)
   Genes: kb|g.236059.CDS.653 and kb|g.236059.CDS.653

101. peptide-methionine:thioredoxin-disulfide S-oxidoreductase (rxn07438_c0), EC 1.8.4.12
   trdox + H2O + Peptide-L-methionine <-> Peptide-L-methionine (R)-S-oxide + trdrd  (cytosol_0)
   Genes: kb|g.236059.CDS.1505

102. RNA transcription (rxn13784_c0)
   -> RNA transcription  (cytosol_0)
   Genes: unknown gene and kb|g.236059.CDS.1680 and (kb|g.236059.CDS.831 or kb|g.236059.CDS.151) and unknown gene and kb|g.236059.CDS.1711 and unknown genes and kb|g.236059.CDS.1411 and kb|g.236059.CDS.1766 and unknown gene and kb|g.236059.CDS.1419 and kb|g.236059.CDS.1767 and kb|g.236059.CDS.445

103. 12-methyl-trans-tridec-2-enoyl-ACP:NAD+ oxidoreductase (A-specific) (rxn05449_c0), EC 1.3.1.0
   H+ + NADH + 12-methyl-trans-tridec-2-enoyl-ACP -> 12-methyl-tridecanoyl-ACP + NAD  (cytosol_0)
   Genes: kb|g.236059.CDS.630

104. FACOAL170(ISO) (rxn05252_c0), EC 6.2.1.3
   H+ + ATP + CoA + fa11 -> AMP + fa11coa + PPi  (cytosol_0)
   Genes: kb|g.236059.CDS.1304

105. citrate hydro-lyase (rxn00973_c0), EC 4.2.1.3
   Citrate <-> Isocitrate  (cytosol_0)
   Genes: unknown genes and kb|g.236059.CDS.901

106. 9-methyl-trans-dec-2-enoyl-ACP:NAD+ oxidoreductase (A-specific) (rxn05441_c0), EC 1.3.1.0
   H+ + NADH + 9-methyl-trans-dec-2-enoyl-ACP -> 9-methyl-decanoyl-ACP + NAD  (cytosol_0)
   Genes: kb|g.236059.CDS.630

107. L-Lactate dehydrogenase (ubiquinone) (rxn08792_c0), EC 1.1.2.3
   Ubiquinone-8 + L-Lactate -> Ubiquinol-8 + Pyruvate  (cytosol_0)
   Genes: kb|g.236059.CDS.205 or kb|g.236059.CDS.426

108. 2-Acetolactate pyruvate-lyase (carboxylating) (rxn02185_c0), EC 2.2.1.6
   ALCTT + TPP <-> 2-Hydroxyethyl-ThPP + Pyruvate  (cytosol_0)
   Genes: kb|g.236059.CDS.862 and kb|g.236059.CDS.861

109. (S)-2-Aceto-2-hydroxybutanoate pyruvate-lyase (carboxylating) (rxn03194_c0), EC 2.2.1.6
   2-Hydroxyethyl-ThPP + 2-Oxobutyrate <-> 2-Aceto-2-hydroxybutanoate + TPP  (cytosol_0)
   Genes: kb|g.236059.CDS.862 and kb|g.236059.CDS.861

110. 12-methyl-3-oxo-tridecanoyl-ACP:NADP+ oxidoreductase (rxn05426_c0), EC 1.1.1.0
   12-methyl-3-oxo-tridecanoyl-ACP + H+ + NADPH <-> NADP + 12-methyl-3-hydroxy-tridecanoyl-ACP  (cytosol_0)
   Genes: kb|g.236059.CDS.420 or kb|g.236059.CDS.1172 or kb|g.236059.CDS.1381 or kb|g.236059.CDS.1507 or kb|g.236059.CDS.733 or kb|g.236059.CDS.1303 or kb|g.236059.CDS.1384 or kb|g.236059.CDS.68 or kb|g.236059.CDS.475 or kb|g.236059.CDS.2 or kb|g.236059.CDS.265 or kb|g.236059.CDS.953 or kb|g.236059.CDS.3 or kb|g.236059.CDS.63 or kb|g.236059.CDS.293 or kb|g.236059.CDS.1343

111. 6-methyl-3-oxo-octanoyl-ACP:NADP+ oxidoreductase (rxn05364_c0), EC 1.1.1.0
   H+ + 6-methyl-3-oxo-octanoyl-ACP + NADPH <-> 6-methyl-3-hydroxy-octanoyl-ACP + NADP  (cytosol_0)
   Genes: kb|g.236059.CDS.420 or kb|g.236059.CDS.1172 or kb|g.236059.CDS.1381 or kb|g.236059.CDS.1507 or kb|g.236059.CDS.733 or kb|g.236059.CDS.1303 or kb|g.236059.CDS.1384 or kb|g.236059.CDS.68 or kb|g.236059.CDS.475 or kb|g.236059.CDS.2 or kb|g.236059.CDS.265 or kb|g.236059.CDS.953 or kb|g.236059.CDS.3 or kb|g.236059.CDS.63 or kb|g.236059.CDS.293 or kb|g.236059.CDS.1343

112. beta-glucosidase (methyl-alpha-D-glucoside) (rxn09978_c0), EC 3.2.1.21
   H2O + alpha-Methyl-D-glucoside <-> D-Glucose + Methanol  (cytosol_0)
   Genes: kb|g.236059.CDS.1635 or kb|g.236059.CDS.888

113. beta-glucosidase (rxn09979_c0), EC 3.2.1.21
   beta-Methylglucoside + H2O <-> D-Glucose + Methanol  (cytosol_0)
   Genes: kb|g.236059.CDS.1635 or kb|g.236059.CDS.888

114. 14-methyl-3-oxo-pentadecanoyl-ACP:NADP+ oxidoreductase (rxn05430_c0), EC 1.1.1.0
   H+ + 14-methyl-3-oxo-pentadecanoyl-ACP + NADPH <-> NADP + 14-methyl-3-hydroxy-pentadecanoyl-ACP  (cytosol_0)
   Genes: kb|g.236059.CDS.420 or kb|g.236059.CDS.1172 or kb|g.236059.CDS.1381 or kb|g.236059.CDS.1507 or kb|g.236059.CDS.733 or kb|g.236059.CDS.1303 or kb|g.236059.CDS.1384 or kb|g.236059.CDS.68 or kb|g.236059.CDS.475 or kb|g.236059.CDS.2 or kb|g.236059.CDS.265 or kb|g.236059.CDS.953 or kb|g.236059.CDS.3 or kb|g.236059.CDS.63 or kb|g.236059.CDS.293 or kb|g.236059.CDS.1343

115. acyl-CoA dehydrogenase (dodecanoyl-CoA) (rxn10013_c0), EC 1.3.99.3
   H+ + (2E)-Dodecenoyl-CoA + NADH -> Lauroyl-CoA + NAD  (cytosol_0)
   Genes: kb|g.236059.CDS.485

116. 4-methyl-trans-pent-2-enoyl-ACP:NAD+ oxidoreductase (A-specific) (rxn05445_c0), EC 1.3.1.0
   H+ + NADH + 4-methyl-trans-pent-2-enoyl-ACP -> NAD + 4-methyl-pentanoyl-ACP  (cytosol_0)
   Genes: kb|g.236059.CDS.630

117. FACOAL140(ISO) (rxn05247_c0), EC 6.2.1.3
   H+ + ATP + fa1 + CoA -> AMP + PPi + fa1coa  (cytosol_0)
   Genes: kb|g.236059.CDS.1304

118. acyl-CoA dehydrogenase (hexadecanoyl-CoA) (rxn05732_c0), EC 1.3.99.3
   (2E)-Hexadecenoyl-CoA + H+ + NADH -> Palmitoyl-CoA + NAD  (cytosol_0)
   Genes: kb|g.236059.CDS.485

119. 6-methyl-trans-hept-2-enoyl-ACP:NAD+ oxidoreductase (A-specific) (rxn05446_c0), EC 1.3.1.0
   H+ + 6-methyl-trans-hept-2-enoyl-ACP + NADH -> NAD + 6-methyl-heptanoyl-ACP  (cytosol_0)
   Genes: kb|g.236059.CDS.630

120. 8-methyl-trans-dec-2-enoyl-ACP:NAD+ oxidoreductase (A-specific) (rxn05435_c0), EC 1.3.1.0
   8-methyl-trans-dec-2-enoyl-ACP + H+ + NADH -> 8-methyl-decanoyl-ACP + NAD  (cytosol_0)
   Genes: kb|g.236059.CDS.630

121. 4-methyl-3-oxo-pentanoyl-ACP:NADP+ oxidoreductase (rxn05410_c0), EC 1.1.1.0
   H+ + 4-methyl-3-oxo-pentanoyl-ACP + NADPH <-> NADP + 4-methyl-3-hydroxy-pentanoyl-ACP  (cytosol_0)
   Genes: kb|g.236059.CDS.420 or kb|g.236059.CDS.1172 or kb|g.236059.CDS.1381 or kb|g.236059.CDS.1507 or kb|g.236059.CDS.733 or kb|g.236059.CDS.1303 or kb|g.236059.CDS.1384 or kb|g.236059.CDS.68 or kb|g.236059.CDS.475 or kb|g.236059.CDS.2 or kb|g.236059.CDS.265 or kb|g.236059.CDS.953 or kb|g.236059.CDS.3 or kb|g.236059.CDS.63 or kb|g.236059.CDS.293 or kb|g.236059.CDS.1343

122. Acetyl-CoA:carbon-dioxide ligase (ADP-forming) (rxn06673_c0), EC 6.4.1.2
   Carboxybiotin-carboxyl-carrier protein + Acetyl-CoA -> Holo-[carboxylase] + Malonyl-CoA  (cytosol_0)
   Genes: kb|g.236059.CDS.331 and kb|g.236059.CDS.331

123. MECDPDH (rxn05293_c0)
   H+ + 2-C-methyl-D-erythritol2-4-cyclodiphosphate + NADH -> H2O + NAD + 1-Hydroxy-2-methyl-2-butenyl 4-diphosphate  (cytosol_0)
   Genes: kb|g.236059.CDS.447

124. FACOAL150(anteiso) (rxn05248_c0), EC 6.2.1.3
   H+ + ATP + fa4 + CoA -> AMP + fa4coa + PPi  (cytosol_0)
   Genes: kb|g.236059.CDS.1304

125. ATP:D-fructose 6-phosphotransferase (rxn00547_c0), EC 2.7.1.1
   ATP + D-Fructose <-> D-fructose-6-phosphate + ADP  (cytosol_0)
   Genes: kb|g.236059.CDS.621 or kb|g.236059.CDS.1601

126. adenylate kinase (Inorganic triphosphate) (rxn10052_c0), EC 2.7.4.3
   H+ + AMP + Triphosphate <-> PPi + ADP  (cytosol_0)
   Genes: kb|g.236059.CDS.1717

127. FACOAL170(anteiso) (rxn05251_c0), EC 6.2.1.3
   H+ + ATP + fa12 + CoA -> fa12coa + AMP + PPi  (cytosol_0)
   Genes: kb|g.236059.CDS.1304

128. 5-methyl-trans-hex-2-enoyl-ACP:NAD+ oxidoreductase (A-specific) (rxn05439_c0), EC 1.3.1.0
   H+ + NADH + 5-methyl-trans-hex-2-enoyl-ACP -> 5-methyl-hexanoyl-ACP + NAD  (cytosol_0)
   Genes: kb|g.236059.CDS.630

129. 13-methyl-3-oxo-tetra-decanoyl-ACP:NADP+ oxidoreductase (rxn05401_c0), EC 1.1.1.0
   13-methyl-3-oxo-tetra-decanoyl-ACP + H+ + NADPH <-> NADP + 13-methyl-3-hydroxy-tetra-decanoyl-ACP  (cytosol_0)
   Genes: kb|g.236059.CDS.420 or kb|g.236059.CDS.1172 or kb|g.236059.CDS.1381 or kb|g.236059.CDS.1507 or kb|g.236059.CDS.733 or kb|g.236059.CDS.1303 or kb|g.236059.CDS.1384 or kb|g.236059.CDS.68 or kb|g.236059.CDS.475 or kb|g.236059.CDS.2 or kb|g.236059.CDS.265 or kb|g.236059.CDS.953 or kb|g.236059.CDS.3 or kb|g.236059.CDS.63 or kb|g.236059.CDS.293 or kb|g.236059.CDS.1343

130. 11-methyl-trans-dodec-2-enoyl-ACP:NAD+ oxidoreductase (A-specific) (rxn05442_c0), EC 1.3.1.0
   H+ + NADH + 11-methyl-trans-dodec-2-enoyl-ACP -> NAD + 11-methyl-dodecanoyl-ACP  (cytosol_0)
   Genes: kb|g.236059.CDS.630

131. Undecaprenyl-diphospho-N-acetylmuramoyl-(N-acetylglucosamine)- (rxn03406_c0), EC 6.3.1.2
   ATP + NH3 + Undecaprenyl-diphospho-N-acetylmuramoyl-(N-acetylglucosamine)-L-alanyl-D-glutamyl-L-lysyl-D-alanyl-D-alanine -> H+ + Phosphate + Undecaprenyl-diphospho-N-acetylmuramoyl-(N-acetylglucosamine)-L-alanyl-D-glutaminyl-L-lysyl-D-alanyl-D-alanine + ADP  (cytosol_0)
   Genes: kb|g.236059.CDS.879

132. 3-Hydroxy-2-methylpropanoate:NAD+ oxidoreductase (rxn01480_c0), EC 1.1.1.35
   3-Hydroxyisobutyrate + NAD <-> H+ + 3-Oxo-2-methylpropanoate + NADH  (cytosol_0)
   Genes: kb|g.236059.CDS.338

133. 2-Methyl-3-oxopropanoate:NAD+ oxidoreductase (CoA-propanoylating) (rxn00671_c0), EC 1.2.1.27
   3-Oxo-2-methylpropanoate + NAD + CoA <-> Propionyl-CoA + CO2 + NADH  (cytosol_0)
   Genes: kb|g.236059.CDS.1306

134. aldehyde dehydrogenase (aminoacetaldehyde, NAD) (rxn05735_c0)
   H2O + NAD + Aminoacetaldehyde -> 2 H+ + NADH + Glycine  (cytosol_0)
   Genes: kb|g.236059.CDS.481 or kb|g.236059.CDS.200 or kb|g.236059.CDS.1260 or kb|g.236059.CDS.999

135. aminopeptidase (rxn12638_c0)
   gly-pro-L + H2O -> H+ + L-Proline + Glycine  (cytosol_0)
   Genes: (kb|g.236059.CDS.1600 or kb|g.236059.CDS.369) or kb|g.236059.CDS.1716 or kb|g.236059.CDS.898

136. aminopeptidase (rxn12643_c0), EC 3.4.13.18
   H2O + Ala-Leu -> L-Leucine + L-Alanine  (cytosol_0)
   Genes: (kb|g.236059.CDS.1600 or kb|g.236059.CDS.369) or kb|g.236059.CDS.1716 or kb|g.236059.CDS.898

137. 8-methyl-trans-non-2-enoyl-ACP:NAD+ oxidoreductase (A-specific) (rxn05447_c0), EC 1.3.1.0
   8-methyl-trans-non-2-enoyl-ACP + H+ + NADH -> 8-methyl-nonanoyl-ACP + NAD  (cytosol_0)
   Genes: kb|g.236059.CDS.630

138. 4-methyl-3-oxo-hexanoyl-ACP:NADP+ oxidoreductase (rxn05360_c0), EC 1.1.1.0
   4-methyl-3-oxo-hexanoyl-ACP + H+ + NADPH <-> NADP + 4-methyl-3-hydroxy-hexanoyl-ACP  (cytosol_0)
   Genes: kb|g.236059.CDS.420 or kb|g.236059.CDS.1172 or kb|g.236059.CDS.1381 or kb|g.236059.CDS.1507 or kb|g.236059.CDS.733 or kb|g.236059.CDS.1303 or kb|g.236059.CDS.1384 or kb|g.236059.CDS.68 or kb|g.236059.CDS.475 or kb|g.236059.CDS.2 or kb|g.236059.CDS.265 or kb|g.236059.CDS.953 or kb|g.236059.CDS.3 or kb|g.236059.CDS.63 or kb|g.236059.CDS.293 or kb|g.236059.CDS.1343

139. 14-methyl-trans-hexa-dec-2-enoyl-ACP:NAD+ oxidoreductase (A-specific) (rxn05438_c0), EC 1.3.1.0
   14-methyl-trans-hexa-dec-2-enoyl-ACP + H+ + NADH -> 14-methyl-hexa-decanoyl-ACP + NAD  (cytosol_0)
   Genes: kb|g.236059.CDS.630

140. fatty-acid--CoA ligase (octadecenoate) (rxn09448_c0), EC 6.2.1.3
   octadecenoate + H+ + ATP + CoA -> AMP + Octadecenoyl-CoA + PPi  (cytosol_0)
   Genes: kb|g.236059.CDS.1304

141. 6-methyl-3-oxo-heptanoyl-ACP:NADP+ oxidoreductase (rxn05414_c0), EC 1.1.1.0
   6-methyl-3-oxo-heptanoyl-ACP + H+ + NADPH <-> NADP + 6-methyl-3-hydroxy-heptanoyl-ACP  (cytosol_0)
   Genes: kb|g.236059.CDS.420 or kb|g.236059.CDS.1172 or kb|g.236059.CDS.1381 or kb|g.236059.CDS.1507 or kb|g.236059.CDS.733 or kb|g.236059.CDS.1303 or kb|g.236059.CDS.1384 or kb|g.236059.CDS.68 or kb|g.236059.CDS.475 or kb|g.236059.CDS.2 or kb|g.236059.CDS.265 or kb|g.236059.CDS.953 or kb|g.236059.CDS.3 or kb|g.236059.CDS.63 or kb|g.236059.CDS.293 or kb|g.236059.CDS.1343

142. 15-methyl-3-oxo-hexa-decanoyl-ACP:NADP+ oxidoreductase (rxn05405_c0), EC 1.1.1.0
   15-methyl-3-oxo-hexa-decanoyl-ACP + H+ + NADPH <-> NADP + 15-methyl-3-hydroxy-hexa-decanoyl-ACP  (cytosol_0)
   Genes: kb|g.236059.CDS.420 or kb|g.236059.CDS.1172 or kb|g.236059.CDS.1381 or kb|g.236059.CDS.1507 or kb|g.236059.CDS.733 or kb|g.236059.CDS.1303 or kb|g.236059.CDS.1384 or kb|g.236059.CDS.68 or kb|g.236059.CDS.475 or kb|g.236059.CDS.2 or kb|g.236059.CDS.265 or kb|g.236059.CDS.953 or kb|g.236059.CDS.3 or kb|g.236059.CDS.63 or kb|g.236059.CDS.293 or kb|g.236059.CDS.1343

143. 14-methyl-trans-pentadec-2-enoyl-ACP:NAD+ oxidoreductase (A-specific) (rxn05450_c0), EC 1.3.1.0
   14-methyl-trans-pentadec-2-enoyl-ACP + H+ + NADH -> 14-methyl-pentadecanoyl-ACP + NAD  (cytosol_0)
   Genes: kb|g.236059.CDS.630

144. 2-oxoglutarate synthase (rev) (rxn05939_c0), EC 1.2.7.3
   H+ + Succinyl-CoA + CO2 + Reducedferredoxin <-> Oxidizedferredoxin + 2-Oxoglutarate + CoA  (cytosol_0)
   Genes: kb|g.236059.CDS.464 or kb|g.236059.CDS.465

145. fatty-acid--CoA ligase (hexadecenoate), peroxisomal (rxn09450_c0), EC 6.2.1.3
   H+ + ATP + hexadecenoate + CoA -> Hexadecenoyl-CoA + AMP + PPi  (cytosol_0)
   Genes: kb|g.236059.CDS.1304

146. 7-methyl-3-oxo-octanoyl-ACP:NADP+ oxidoreductase (rxn05389_c0), EC 1.1.1.0
   H+ + 7-methyl-3-oxo-octanoyl-ACP + NADPH <-> NADP + 7-methyl-3-hydroxy-octanoyl-ACP  (cytosol_0)
   Genes: kb|g.236059.CDS.420 or kb|g.236059.CDS.1172 or kb|g.236059.CDS.1381 or kb|g.236059.CDS.1507 or kb|g.236059.CDS.733 or kb|g.236059.CDS.1303 or kb|g.236059.CDS.1384 or kb|g.236059.CDS.68 or kb|g.236059.CDS.475 or kb|g.236059.CDS.2 or kb|g.236059.CDS.265 or kb|g.236059.CDS.953 or kb|g.236059.CDS.3 or kb|g.236059.CDS.63 or kb|g.236059.CDS.293 or kb|g.236059.CDS.1343

147. acyl-CoA dehydrogenase (decanoyl-CoA) (rxn10012_c0), EC 1.3.99.3
   H+ + NADH + (2E)-Decenoyl-CoA -> Decanoyl-CoA + NAD  (cytosol_0)
   Genes: kb|g.236059.CDS.485

148. 14-methyl-3-oxo-hexa-decanoyl-ACP:NADP+ oxidoreductase (rxn05380_c0), EC 1.1.1.0
   H+ + 14-methyl-3-oxo-hexa-decanoyl-ACP + NADPH <-> 14-methyl-3-hydroxy-hexa-decanoyl-ACP + NADP  (cytosol_0)
   Genes: kb|g.236059.CDS.420 or kb|g.236059.CDS.1172 or kb|g.236059.CDS.1381 or kb|g.236059.CDS.1507 or kb|g.236059.CDS.733 or kb|g.236059.CDS.1303 or kb|g.236059.CDS.1384 or kb|g.236059.CDS.68 or kb|g.236059.CDS.475 or kb|g.236059.CDS.2 or kb|g.236059.CDS.265 or kb|g.236059.CDS.953 or kb|g.236059.CDS.3 or kb|g.236059.CDS.63 or kb|g.236059.CDS.293 or kb|g.236059.CDS.1343

149. Ferrocytochrome-c:oxygen oxidoreductase (rxn00058_c0), EC 1.9.3.1
   4 H+ + 4 Cytochrome c2+ + O2 <-> 2 H2O + 4 Cytochrome c3+  (cytosol_0)
   Genes: kb|g.236059.CDS.185 or kb|g.236059.CDS.184 or kb|g.236059.CDS.177

150. O-Succinylbenzoyl-CoA 1,4-dihydroxy-2-naphthoate-lyase (rxn02898_c0), EC 4.1.3.36
   Succinylbenzoyl-CoA -> 1-4-Dihydroxy-2-naphthoate + CoA  (cytosol_0)
   Genes: kb|g.236059.CDS.70

151. (S)-2-methylbutanoyl-CoA:oxygen 2,3-oxidoreductase (rxn02268_c0), EC 1.3.99.2
   2 2-Methylbutyryl-CoA + O2 -> 2 H2O + 2 Tiglyl-CoA  (cytosol_0)
   Genes: kb|g.236059.CDS.485 or (kb|g.236059.CDS.1329 or kb|g.236059.CDS.1323 or kb|g.236059.CDS.500 or kb|g.236059.CDS.219 or kb|g.236059.CDS.202 or kb|g.236059.CDS.1169 or kb|g.236059.CDS.1328 or kb|g.236059.CDS.203 or kb|g.236059.CDS.1474 or kb|g.236059.CDS.53 or kb|g.236059.CDS.239)

152. rxn04132 (rxn04132_c0)
   H2O + 5-Hydroxyisourate -> CO2 + (R)-Allantoin  (cytosol_0)
   Genes: unknown gene

153. rxn04133 (rxn04133_c0)
   H2O + 5-Hydroxyisourate -> Allantoin + CO2  (cytosol_0)
   Genes: unknown gene

154. EX H (EX_cpd00067_e0)
   H+ <-> H_b  (extracellular_0)

155. fumarate reductase (rxn08527_c0), EC 1.3.99.1
   Fumarate + Menaquinol 8 <-> Succinate + Menaquinone 8  (cytosol_0)
   Genes: (kb|g.236059.CDS.959 and kb|g.236059.CDS.958) or kb|g.236059.CDS.958

156. fumarate reductase (rxn08528_c0), EC 1.3.99.1
   Fumarate + 2-Demethylmenaquinol 8 <-> Succinate + 2-Demethylmenaquinone 8  (cytosol_0)
   Genes: (kb|g.236059.CDS.959 and kb|g.236059.CDS.958) or kb|g.236059.CDS.958

157. NADH dehydrogenase (demethylmenaquinone-8 & 0 protons) (rxn08976_c0), EC 1.6.5.3
   H+ + NADH + 2-Demethylmenaquinone 8 -> NAD + 2-Demethylmenaquinol 8  (cytosol_0)
   Genes: kb|g.236059.CDS.1230

158. NADH dehydrogenase (menaquinone-8 & 0 protons) (rxn08971_c0), EC 1.6.5.3
   H+ + NADH + Menaquinone 8 -> NAD + Menaquinol 8  (cytosol_0)
   Genes: kb|g.236059.CDS.1230

159. L-Lactate dehydrogenase (menaquinone) (rxn08793_c0), EC 1.1.2.3
   L-Lactate + Menaquinone 8 -> Pyruvate + Menaquinol 8  (cytosol_0)
   Genes: kb|g.236059.CDS.205 or kb|g.236059.CDS.426

160. dihydroorotic acid (menaquinone-8) (rxn08336_c0), EC 1.3.3.1
   S-Dihydroorotate + Menaquinone 8 -> Orotate + Menaquinol 8  (cytosol_0)
   Genes: unknown gene and kb|g.236059.CDS.667